Model Exported from COBRA Toolbox (emilpaulitz/PCM): Phenylpropanoid biosynthesis
Organism: an organism or community that the file does not name
4 reactions and 14 genes.

reaction | equation | compartment | EC | gene rule | PMID
R08987 | S-Adenosylmethionine + N1,N5,N10-Tri(hydroxyferuloyl) spermidine → Adenosylhomocysteine + H+, proton + N1,N5-Di(hydroxyferuloyl)-N10-sinapoyl spermidine | chloroplast | 2.1.1.- | lcl_NC_039366.1_prot_XP_026413033.1_3615 or lcl_NC_039366.1_prot_XP_026413034.1_3616 or lcl_NC_039368.1_prot_XP_026424196.1_1424 or lcl_NC_039368.1_prot_XP_026424197.1_1425 | -
4-coumarate:CoA ligase (AMP-forming) | Adenosine 5-triphosphate + CoA + 3 H+, proton + 4-Coumarate → Diphosphate, Pyrophosphate + Adenosine 5-monophosphate + p-Coumaroyl-CoA | chloroplast | 6.2.1.12 | LOC113276897 or LOC113277777 | -
sinapoylcholine sinapohydrolase | H2O, water + Sinapine → Choline + Sinapate | chloroplast | 3.1.1.49 | Potri.004G054300 or Potri.011G064100 or Potri.T102501 or Potri.005G053100 or Potri.004G054400 or Potri.T143700 or Potri.T143600 or Potri.015G089700 | -
coniferin beta-D-glucosidase | H2O, water + Coniferin → Glucose + Coniferyl alcohol | chloroplast | 3.2.1.126 | - | -

Genes: lcl_NC_039366.1_prot_XP_026413033.1_3615, lcl_NC_039366.1_prot_XP_026413034.1_3616, lcl_NC_039368.1_prot_XP_026424196.1_1424, lcl_NC_039368.1_prot_XP_026424197.1_1425, LOC113276897, LOC113277777, Potri.004G054300, Potri.011G064100, Potri.T102501, Potri.005G053100, Potri.004G054400, Potri.T143700, Potri.T143600, Potri.015G089700